A KEGG organism pathway
Organism: Pandoraea sp. XJJ-1 (Prokaryotes > Bacteria > Betaproteobacteria > Pandoraea)
Genes are placed on KEGG's reference pathway by orthology. The organism may not use every step.
Only part of this genome's gene assignments is listed here.

Reactions
  Acetyl-CoA => Malonyl-CoA. ATP + Acetyl-CoA + HCO3- <=> ADP + Orthophosphate + Malonyl-CoA (R00742, EC 6.4.1.2). Catalysed by acetyl-CoA carboxylase, biotin carboxylase subunit: accC (OYT13_21945); acetyl-CoA carboxylase carboxyl transferase subunit beta: accD (OYT13_08755); acetyl-CoA carboxylase biotin carboxyl carrier protein: accB (OYT13_21940).
  Succinate <=> Fumarate. Quinone + Succinate <=> Hydroquinone + Fumarate (R02164, EC 1.3.5.1). Catalysed by succinate dehydrogenase flavoprotein subunit: sdhA (OYT13_08680); succinate dehydrogenase cytochrome b subunit: sdhC (OYT13_08670); succinate dehydrogenase membrane anchor subunit: sdhD (OYT13_08675).
  Fumarate <=> (S)-Malate. (S)-Malate <=> Fumarate + H2O (R01082, EC 4.2.1.2). Catalysed by fumarate hydratase, class II: fumC (OYT13_24640).
  3-Methylfumaryl-CoA => (3S)-Citramalyl-CoA. 3-Methylfumaryl-CoA + H2O <=> (3S)-Citramalyl-CoA (R09282, EC 4.2.1.153). Catalysed by 3-methylfumaryl-CoA hydratase: OYT13_06060.
  Acetoacetyl-CoA => Acetyl-CoA. 2 Acetyl-CoA <=> CoA + Acetoacetyl-CoA (R00238, EC 2.3.1.9). Catalysed by acetyl-CoA C-acetyltransferase: OYT13_01910, OYT13_13185.
  Pyruvate => Phosphoenolpyruvate. ATP + Pyruvate + H2O <=> AMP + Phosphoenolpyruvate + Orthophosphate (R00199, EC 2.7.9.2). Catalysed by pyruvate, water dikinase: ppsA (OYT13_10215).
  Succinate => Succinyl-CoA. ATP + Succinate + CoA <=> ADP + Orthophosphate + Succinyl-CoA (R00405, EC 6.2.1.5). Catalysed by succinyl-CoA synthetase alpha subunit: sucD (OYT13_21435); succinyl-CoA synthetase beta subunit: sucC (OYT13_21440).
  2-Oxoglutarate => Isocitrate. Isocitrate + NADP+ <=> 2-Oxoglutarate + CO2 + NADPH + H+ (R00267, EC 1.1.1.42). Catalysed by isocitrate dehydrogenase: icd (OYT13_19485).
  Isocitrate => cis-Aconitate. Isocitrate <=> cis-Aconitate + H2O (R01900, EC 4.2.1.3). Catalysed by aconitate hydratase 2 / 2-methylisocitrate dehydratase: acnB (OYT13_00155); aconitate hydratase A / 2-methylisocitrate dehydratase: acnA (OYT13_07355), acnA (OYT13_08645).
  cis-Aconitate => Citrate. Citrate <=> cis-Aconitate + H2O (R01325, EC 4.2.1.3). Catalysed by aconitate hydratase 2 / 2-methylisocitrate dehydratase: acnB; aconitate hydratase A / 2-methylisocitrate dehydratase: acnA.
  10-Formyltetrahydrofolate => 5,10-Methenyltetrahydrofolate. 5,10-Methenyltetrahydrofolate + H2O <=> 10-Formyltetrahydrofolate + H+ (R01655, EC 3.5.4.9). Catalysed by methylenetetrahydrofolate dehydrogenase (NADP+) / methenyltetrahydrofolate cyclohydrolase: folD (OYT13_09160).
  5,10-Methenyltetrahydrofolate => 5,10-Methylenetetrahydrofolate. 5,10-Methylenetetrahydrofolate + NADP+ <=> 5,10-Methenyltetrahydrofolate + NADPH (R01220, EC 1.5.1.5). Catalysed by methylenetetrahydrofolate dehydrogenase (NADP+) / methenyltetrahydrofolate cyclohydrolase: folD.
  5,10-Methylenetetrahydrofolate => 5-Methyltetrahydrofolate. 5-Methyltetrahydrofolate + NAD+ <=> 5,10-Methylenetetrahydrofolate + NADH + H+ (R07168, EC 1.5.1.54). Catalysed by methylenetetrahydrofolate reductase (NADH): metF (OYT13_01195).
  Acetyl-CoA <=> Acetyl phosphate. Acetyl-CoA + Orthophosphate <=> CoA + Acetyl phosphate (R00230, EC 2.3.1.8). Catalysed by phosphate acetyltransferase: pta (OYT13_03320).
  Acetate => Acetyl-CoA. ATP + Acetate + CoA <=> AMP + Diphosphate + Acetyl-CoA (R00235, EC 6.2.1.1). Catalysed by acetyl-CoA synthetase: OYT13_14670.

The pathway described above: Carbon fixation pathways in prokaryotes - Pandoraea sp. XJJ-1
KEGG pathway panx00720
Class: Metabolism > Energy metabolism
